One subsystem of S79_minglc_871_04-11-2021 (andreas-wagner-uzh/community-assembly-2022), a genome-scale metabolic model of an organism or community that the file does not name: 775 reactions (part 2 of 3).
The model file names no subsystems; reactions are grouped by the subsystem or pathway that their identifiers have in BiGG, VMH, KEGG or MetaCyc, so a group may be only a fragment of its pathway.

269. ijo1366_T_ECOLI_1744_FECRMtonex
   H+ [periplasm] + fecrm [extracellular space] -> H+ [cytosol] + fecrm [periplasm]

270. ijo1366_T_ECOLI_1556_FECRMabcpp
   H2O [cytosol] + ATP [cytosol] + fecrm [periplasm] -> ADP [cytosol] + Phosphate [cytosol] + H+ [cytosol] + fecrm [cytosol]

271. ijo1366_T_ECOLI_1505_ARBTNtpp
   H+ [periplasm] + Aerobactin minus Fe3 [cytosol] -> H+ [cytosol] + arbtn [periplasm]

272. ijo1366_T_ECOLI_1506_ARBTNtex
   H+ [periplasm] + arbtn [periplasm] -> H+ [cytosol] + arbtn [extracellular space]

273. ijo1366_T_ECOLI_1769_G3PEtex
   g3pe [extracellular space] <-> Glycerophosphoethanolamine [periplasm]

274. ijo1366_T_ECOLI_1560_G3PEabcpp
   H2O [cytosol] + ATP [cytosol] + Glycerophosphoethanolamine [periplasm] -> ADP [cytosol] + Phosphate [cytosol] + H+ [cytosol] + g3pe [cytosol]

275. ijo1366_T_ECOLI_2012_PPTtex
   ppt [extracellular space] <-> ppt [periplasm]

276. ijo1366_T_ECOLI_2073_XYLUtex
   xylu-L [extracellular space] <-> xylu-L [periplasm]

277. ijo1366_T_ECOLI_1895_XYLUt2pp
   H+ [periplasm] + xylu-L [periplasm] -> H+ [cytosol] + xylu-L [cytosol]

278. ijo1366_T_ECOLI_1754_FRUtex
   fru [extracellular space] <-> fru [periplasm]

279. ijo1366_T_ECOLI_1755_FRUptspp
   Phosphoenolpyruvate [cytosol] + fru [periplasm] -> Pyruvate [cytosol] + f1p [cytosol]

280. ijo1366_T_ECOLI_1756_FRUpts2pp
   Phosphoenolpyruvate [cytosol] + fru [periplasm] -> Pyruvate [cytosol] + D-fructose-6-phosphate [cytosol]

281. ijo1366_T_ECOLI_1721_FEENTERtpp
   H+ [periplasm] + Enterochelin [cytosol] -> H+ [cytosol] + enter [periplasm]

282. ijo1366_T_ECOLI_1722_FEENTERtex
   H+ [periplasm] + enter [periplasm] -> H+ [cytosol] + enter [extracellular space]

283. ijo1366_T_ECOLI_1621_PGP160abcpp
   H2O [cytosol] + ATP [cytosol] + Phosphatidylglycerophosphate (dihexadecanoyl, n-C16:0) [cytosol] -> ADP [cytosol] + Phosphate [cytosol] + H+ [cytosol] + pgp160 [periplasm]

284. ijo1366_T_ECOLI_1897_H2tex
   h2 [extracellular space] <-> h2 [periplasm]

285. ijo1366_T_ECOLI_1898_H2tpp
   h2 [periplasm] <-> H2 [cytosol]

286. ijo1366_ECOLI_1421_HYD3pp_nottransport
   2 H+ [cytosol] + H2 [cytosol] + 2dmmq8 [cytosol] -> 2-Demethylmenaquinol 8 [cytosol] + 2 H+ [periplasm]

287. ijo1366_ECOLI_1424_TMAOR2pp_nottransport
   2-Demethylmenaquinol 8 [cytosol] + H+ [periplasm] + tmao [periplasm] -> H2O [periplasm] + tma [periplasm] + 2dmmq8 [cytosol]

288. ijo1366_ECOLI_1422_NADH18pp_nottransport
   NADH [cytosol] + 4 H+ [cytosol] + 2dmmq8 [cytosol] -> 2-Demethylmenaquinol 8 [cytosol] + NAD [cytosol] + 3 H+ [periplasm]

289. ijo1366_ECOLI_1423_DMSOR2pp_nottransport
   2-Demethylmenaquinol 8 [cytosol] + DMSO [periplasm] -> H2O [periplasm] + Methyl sulfide [periplasm] + 2dmmq8 [cytosol]

290. ijo1366_T_ECOLI_1986_NO3tex
   no3 [extracellular space] <-> Nitrate [periplasm]

291. ijo1366_T_ECOLI_2041_THYMtex
   thym [extracellular space] <-> thym [periplasm]

292. ijo1366_ECOLI_1580_LIPAabcpp_nottransport
   H2O [cytosol] + ATP [cytosol] + lipa [cytosol] -> ADP [cytosol] + Phosphate [cytosol] + H+ [cytosol] + lipa [periplasm]

293. ECOLI_1932_LIPAtex_nottransport
   lipa [periplasm] -> lipa [extracellular space]

294. Lipid A transport via ABC system (periplasm to extracellular)
   H2O [cytosol] + ATP [cytosol] + lipa [periplasm] -> ADP [cytosol] + Phosphate [cytosol] + H+ [cytosol] + lipa [extracellular space]

295. ijo1366_T_ECOLI_1728_F6Ptex
   f6p [extracellular space] <-> f6p [periplasm]

296. ijo1366_T_ECOLI_1729_F6Pt6_2pp
   2 Phosphate [cytosol] + f6p [periplasm] -> 2 Phosphate [periplasm] + D-fructose-6-phosphate [cytosol]

297. ijo1366_T_ECOLI_1609_PE180abcpp
   H2O [cytosol] + ATP [cytosol] + Phosphatidylethanolamine (dioctadecanoyl, n-C18:0) [cytosol] -> ADP [cytosol] + Phosphate [cytosol] + H+ [cytosol] + pe180 [periplasm]

298. ijo1366_ECOLI_1474_ATPS4rpp_nottransport
   ADP [cytosol] + Phosphate [cytosol] + 4 H+ [periplasm] <-> H2O [cytosol] + ATP [cytosol] + 3 H+ [cytosol]

299. ijo1366_T_ECOLI_1914_ILEtex
   ile-L [extracellular space] <-> ile-L [periplasm]

300. ijo1366_T_ECOLI_1844_ILEt2rpp
   H+ [periplasm] + ile-L [periplasm] <-> H+ [cytosol] + L-Isoleucine [cytosol]

301. ijo1366_T_ECOLI_1574_ILEabcpp
   H2O [cytosol] + ATP [cytosol] + ile-L [periplasm] -> ADP [cytosol] + Phosphate [cytosol] + H+ [cytosol] + L-Isoleucine [cytosol]

302. ijo1366_T_ECOLI_1954_MG2tex
   mg2 [extracellular space] <-> mg2 [periplasm]

303. ijo1366_T_ECOLI_1362_MG2t3_2pp
   2 H+ [cytosol] + mg2 [periplasm] <-> 2 H+ [periplasm] + Mg [cytosol]

304. ijo1366_T_ECOLI_1955_MG2tpp
   mg2 [periplasm] -> Mg [cytosol]

305. ijo1366_T_ECOLI_1591_MG2uabcpp
   H2O [cytosol] + ATP [cytosol] + mg2 [periplasm] -> ADP [cytosol] + Phosphate [cytosol] + H+ [cytosol] + Mg [cytosol]

306. ijo1366_T_ECOLI_1654_CGLYtex
   cgly [extracellular space] <-> cgly [periplasm]

307. ijo1366_T_ECOLI_1527_CGLYabcpp
   H2O [cytosol] + ATP [cytosol] + cgly [periplasm] -> ADP [cytosol] + Phosphate [cytosol] + H+ [cytosol] + cgly [cytosol]

308. ijo1366_T_ECOLI_1916_INDOLEtex
   indole [extracellular space] <-> indole [periplasm]

309. ijo1366_T_ECOLI_1845_INDOLEt2rpp
   H+ [periplasm] + indole [periplasm] <-> H+ [cytosol] + indole [cytosol]

310. ijo1366_T_ECOLI_1837_INDOLEt2pp
   H+ [cytosol] + indole [cytosol] -> H+ [periplasm] + indole [periplasm]

311. ijo1366_T_ECOLI_1469_ADNtex
   adn [extracellular space] <-> adn [periplasm]

312. ijo1366_T_ECOLI_1471_ADNt2rpp
   H+ [periplasm] + adn [periplasm] <-> H+ [cytosol] + adn [cytosol]

313. ijo1366_T_ECOLI_1470_ADNt2pp
   H+ [periplasm] + adn [periplasm] -> H+ [cytosol] + adn [cytosol]

314. ijo1366_T_ECOLI_1384_12DGR160tipp
   12dgr160 [periplasm] -> 1,2-Diacyl-sn-glycerol (dihexadecanoyl, n-C16:0) [cytosol]

315. ijo1366_T_ECOLI_1991_O2tpp
   O2 [periplasm] <-> O2 [cytosol]

316. ijo1366_T_ECOLI_1966_N2Otex
   n2o [extracellular space] <-> n2o [periplasm]

317. ijo1366_T_ECOLI_1967_N2Otpp
   n2o [periplasm] <-> n2o [cytosol]

318. ijo1366_T_ECOLI_1934_LYXtex
   lyx-L [extracellular space] <-> lyx-L [periplasm]

319. ijo1366_T_ECOLI_1857_LYXt2pp
   H+ [periplasm] + lyx-L [periplasm] -> H+ [cytosol] + lyx-L [cytosol]

320. ijo1366_T_ECOLI_1435_HCINNMtex
   3hcinnm [extracellular space] <-> 3hcinnm [periplasm]

321. ijo1366_T_ECOLI_1436_HCINNMt2rpp
   3hcinnm [periplasm] + H+ [periplasm] <-> 3-hydroxycinnamic acid [cytosol] + H+ [cytosol]

322. ijo1366_T_ECOLI_1466_ACSERtex
   acser [extracellular space] <-> acser [periplasm]

323. ijo1366_T_ECOLI_1443_4HOXPACDtex
   4hoxpacd [extracellular space] <-> 4hoxpacd [periplasm]

324. ijo1366_T_ECOLI_1429_2AGPA141tipp
   2tdec7eg3p [periplasm] -> 2-tetradec-7-enoyl-sn-glycerol 3-phosphate [cytosol]

325. ijo1366_T_ECOLI_1417_2AGPG181tipp
   2agpg181 [periplasm] -> 2-Acyl-sn-glycero-3-phosphoglycerol (n-C18:1) [cytosol]

326. ijo1366_T_ECOLI_1660_CMPtex
   cmp [extracellular space] <-> cmp [periplasm]

327. ijo1366_T_ECOLI_2026_SO2tex
   so2 [extracellular space] <-> so2 [periplasm]

328. ijo1366_T_ECOLI_2027_SO2tpp
   so2 [periplasm] <-> so2 [cytosol]

329. ijo1366_T_ECOLI_2040_THRPtex
   thrp [extracellular space] <-> thrp [periplasm]

330. ijo1366_T_ECOLI_1759_FRUURtex
   fruur [extracellular space] <-> fruur [periplasm]

331. ijo1366_T_ECOLI_1760_FRUURt2rpp
   H+ [periplasm] + fruur [periplasm] <-> H+ [cytosol] + fruur [cytosol]

332. ijo1366_T_ECOLI_2053_TYRPtex
   tyrp [extracellular space] <-> tyrp [periplasm]

333. ijo1366_T_ECOLI_1599_PA141abcpp
   H2O [cytosol] + ATP [cytosol] + 1,2-ditetradec-7-enoyl-sn-glycerol 3-phosphate [cytosol] -> ADP [cytosol] + Phosphate [cytosol] + H+ [cytosol] + pa141 [periplasm]

334. ijo1366_T_ECOLI_2035_TARTRtex
   tartr-L [extracellular space] <-> tartr-L [periplasm]

335. ijo1366_T_ECOLI_1577_K2L4Aabcpp
   H2O [cytosol] + ATP [cytosol] + kdo2lipid4 [cytosol] -> ADP [cytosol] + Phosphate [cytosol] + H+ [cytosol] + kdo2lipid4 [periplasm]

336. T_ECOLI_1922_K2L4Atex
   kdo2lipid4 [periplasm] -> kdo2-lipid iva [extracellular space]

337. KDO(2)-lipid IV A transport via ABC system (periplasm to extracellular)
   H2O [cytosol] + ATP [cytosol] + kdo2lipid4 [periplasm] -> ADP [cytosol] + Phosphate [cytosol] + H+ [cytosol] + kdo2-lipid iva [extracellular space]

338. ijo1366_T_ECOLI_1705_DINStex
   din [extracellular space] <-> din [periplasm]

339. ijo1366_T_ECOLI_1706_DINSt2pp
   H+ [periplasm] + din [periplasm] -> H+ [cytosol] + Deoxyinosine [cytosol]

340. ijo1366_T_ECOLI_1427_2AGPA181tipp
   2odec11eg3p [periplasm] -> 2-octadec-11-enoyl-sn-glycerol 3-phosphate [cytosol]

341. ijo1366_T_ECOLI_1964_MSO3tex
   mso3 [extracellular space] <-> mso3 [periplasm]

342. ijo1366_T_ECOLI_1593_MSO3abcpp
   H2O [cytosol] + ATP [cytosol] + mso3 [periplasm] -> ADP [cytosol] + Phosphate [cytosol] + H+ [cytosol] + mso3 [cytosol]

343. ijo1366_T_ECOLI_1430_2AGPA140tipp
   2tdecg3p [periplasm] -> 2-tetradecanoyl-sn-glycerol 3-phosphate [cytosol]

344. ijo1366_T_ECOLI_1925_3PEPTtex
   LalaDgluMdap [extracellular space] <-> LalaDgluMdap [periplasm]

345. ijo1366_ECOLI_1926_3PEPTabcpp_nottransport
   H2O [cytosol] + ATP [cytosol] + LalaDgluMdap [periplasm] -> ADP [cytosol] + Phosphate [cytosol] + H+ [cytosol] + L-alanine-D-glutamate-meso-2,6-diaminoheptanedioate [cytosol]

346. ijo1366_T_ECOLI_1781_GALCTNtex
   galctn-D [extracellular space] <-> galctn-D [periplasm]

347. ijo1366_T_ECOLI_1782_GALCTNt2pp
   H+ [periplasm] + galctn-D [periplasm] -> H+ [cytosol] + galctn-D [cytosol]

348. ijo1366_T_ECOLI_1700_DGSNtex
   dgsn [extracellular space] <-> Deoxyguanosine [periplasm]

349. ijo1366_T_ECOLI_1701_DGSNt2pp
   H+ [periplasm] + Deoxyguanosine [periplasm] -> H+ [cytosol] + Deoxyguanosine [cytosol]

350. ijo1366_T_ECOLI_1906_HDCEAtexi
   hdcea [extracellular space] -> hdcea [periplasm]

351. ijo1366_ECOLI_1532_FACOAL161t2pp_nottransport
   ATP [cytosol] + CoA [cytosol] + H+ [periplasm] + hdcea [periplasm] -> PPi [cytosol] + AMP [cytosol] + H+ [cytosol] + Hexadecenoyl-CoA (n-C16:1CoA) [cytosol]

352. ijo1366_T_ECOLI_1418_2AGPA120tipp
   2ddecg3p [periplasm] -> 2-dodecanoyl-sn-glycerol 3-phosphate [cytosol]

353. ijo1366_T_ECOLI_1838_Htex
   h [extracellular space] <-> H+ [periplasm]

354. ijo1366_T_ECOLI_1416_2AGPG180tipp
   2agpg180 [periplasm] -> 2-Acyl-sn-glycero-3-phosphoglycerol (n-C18:0) [cytosol]

355. ijo1366_T_ECOLI_1901_H2Otpp
   H2O [periplasm] <-> H2O [cytosol]

356. T_ECOLI_1374_MPTG
   2 uaagmda [cytosol] -> 2 H+ [cytosol] + 2 C03543 [cytosol] + murein5p5p [periplasm]

357. ECOLI_1965_MPTG2_nottransport
   uaagmda [cytosol] + murein5p5p [periplasm] -> H+ [cytosol] + C03543 [cytosol] + murein5p5p5p [periplasm]

358. Murein polymerizing transglycosylase 2 (three linked units)
   uaagmda [cytosol] + murein5p5p [periplasm] -> H+ [cytosol] + udcpdp [cytosol] + murein5p5p5p [periplasm]

359. ijo1366_T_ECOLI_1802_GLCRtex
   glcr [extracellular space] <-> glcr [periplasm]

360. ijo1366_T_ECOLI_1803_GLCRt2rpp
   H+ [periplasm] + glcr [periplasm] <-> H+ [cytosol] + glcr [cytosol]

361. ijo1366_T_ECOLI_1472_ADOCBLtonex
   H+ [periplasm] + adocbl [extracellular space] -> H+ [cytosol] + adocbl [periplasm]

362. ijo1366_T_ECOLI_1473_ADOCBLabcpp
   H2O [cytosol] + ATP [cytosol] + adocbl [periplasm] -> ADP [cytosol] + Phosphate [cytosol] + H+ [cytosol] + adocbl [cytosol]

363. ijo1366_T_ECOLI_1385_12DGR161tipp
   12dgr161 [periplasm] -> 1,2-Diacyl-sn-glycerol (dihexadec-9-enoyl, n-C16:1) [cytosol]

364. ECOLI_1719_ECA4COLIPAtex_nottransport
   eca4colipa [periplasm] -> eca4colipa [extracellular space]

365. ijo1366_T_ECOLI_1610_PE181abcpp
   H2O [cytosol] + ATP [cytosol] + Phosphatidylethanolamine (dioctadec-11-enoyl, n-C18:1) [cytosol] -> ADP [cytosol] + Phosphate [cytosol] + H+ [cytosol] + pe181 [periplasm]

366. ijo1366_T_ECOLI_2017_PTRCtex
   ptrc [extracellular space] <-> ptrc [periplasm]

367. ijo1366_T_ECOLI_1629_PTRCabcpp
   H2O [cytosol] + ATP [cytosol] + ptrc [periplasm] -> ADP [cytosol] + Phosphate [cytosol] + H+ [cytosol] + Putrescine [cytosol]

368. ijo1366_T_ECOLI_1873_PTRCt2pp
   H+ [periplasm] + ptrc [periplasm] -> H+ [cytosol] + Putrescine [cytosol]

369. ijo1366_T_ECOLI_1428_2AGPA180tipp
   2odecg3p [periplasm] -> 2-octadecanoyl-sn-glycerol 3-phosphate [cytosol]

370. ijo1366_T_ECOLI_1618_PGP120abcpp
   H2O [cytosol] + ATP [cytosol] + Phosphatidylglycerophosphate (didodecanoyl, n-C12:0) [cytosol] -> ADP [cytosol] + Phosphate [cytosol] + H+ [cytosol] + pgp120 [periplasm]

371. ijo1366_T_ECOLI_1439_3UMPtex
   3ump [extracellular space] <-> 3ump [periplasm]

372. ijo1366_T_ECOLI_1820_GLYCtpp
   glyc [cytosol] <-> glyc [periplasm]

373. ijo1366_T_ECOLI_1821_GLYCtex
   glyc [extracellular space] <-> glyc [periplasm]

374. ijo1366_T_ECOLI_1900_H2Otex
   h2o [extracellular space] <-> H2O [periplasm]

375. ijo1366_T_ECOLI_1382_12DGR140tipp
   12dgr140 [periplasm] -> 1,2-Diacyl-sn-glycerol (ditetradecanoyl, n-C14:0) [cytosol]

376. ijo1366_T_ECOLI_1745_FEENTERtonex
   H+ [periplasm] + feenter [extracellular space] -> H+ [cytosol] + feenter [periplasm]

377. ijo1366_T_ECOLI_1557_FEENTERabcpp
   H2O [cytosol] + ATP [cytosol] + feenter [periplasm] -> ADP [cytosol] + Phosphate [cytosol] + H+ [cytosol] + feenter [cytosol]

378. T_ECOLI_1742_FECRMUtpp
   H+ [periplasm] + fecrm-un [cytosol] -> H+ [cytosol] + fecrm-un [periplasm]

379. T_ECOLI_1743_FECRMUtex
   H+ [periplasm] + fecrm-un [periplasm] -> H+ [cytosol] + fecrm-un [extracellular space]

380. Ferrichrome (minus Fe) secretion (to extracellular)
   H+ [periplasm] + fecrm-un [periplasm] -> H+ [cytosol] + fecrm-un [extracellular space]

381. ijo1366_T_ECOLI_2066_URItex
   uri [extracellular space] <-> uri [periplasm]

382. ijo1366_T_ECOLI_1889_URIt2pp
   H+ [periplasm] + uri [periplasm] -> H+ [cytosol] + uri [cytosol]

383. ijo1366_T_ECOLI_1890_URIt2rpp
   H+ [periplasm] + uri [periplasm] <-> H+ [cytosol] + uri [cytosol]

384. ijo1366_T_ECOLI_1407_2AGPE160tipp
   2agpe160 [periplasm] -> 2-Acyl-sn-glycero-3-phosphoethanolamine (n-C16:0) [cytosol]

385. ijo1366_T_ECOLI_1675_CSNtex
   csn [extracellular space] <-> csn [periplasm]

386. ijo1366_T_ECOLI_1676_CSNt2pp
   H+ [periplasm] + csn [periplasm] -> H+ [cytosol] + csn [cytosol]

387. ijo1366_T_ECOLI_1778_GAL1Ptex
   gal1p [extracellular space] <-> gal1p [periplasm]

388. ijo1366_T_ECOLI_1937_MALTtexi
   malt [extracellular space] -> Maltose [periplasm]

389. ijo1366_T_ECOLI_1582_MALTabcpp
   H2O [cytosol] + ATP [cytosol] + Maltose [periplasm] -> ADP [cytosol] + Phosphate [cytosol] + H+ [cytosol] + Maltose [cytosol]

390. ijo1366_T_ECOLI_1691_DADNtex
   dad-2 [extracellular space] <-> dad-2 [periplasm]

391. ijo1366_T_ECOLI_1692_DADNt2pp
   H+ [periplasm] + dad-2 [periplasm] -> H+ [cytosol] + dad-2 [cytosol]

392. ijo1366_T_ECOLI_2025_SKMtex
   skm [extracellular space] <-> skm [periplasm]

393. ijo1366_T_ECOLI_1878_SKMt2pp
   H+ [periplasm] + skm [periplasm] -> H+ [cytosol] + skm [cytosol]

394. ijo1366_T_ECOLI_1608_PE161abcpp
   H2O [cytosol] + ATP [cytosol] + Phosphatidylethanolamine (dihexadec-9enoyl, n-C16:1) [cytosol] -> ADP [cytosol] + Phosphate [cytosol] + H+ [cytosol] + pe161 [periplasm]

395. ijo1366_T_ECOLI_1702_DHAtex
   dha [extracellular space] <-> dha [periplasm]

396. ijo1366_T_ECOLI_1703_DHAtpp
   dha [periplasm] <-> dha [cytosol]

397. ijo1366_T_ECOLI_1913_IDONtex
   idon-L [extracellular space] <-> idon-L [periplasm]

398. ijo1366_T_ECOLI_1843_IDONt2rpp
   H+ [periplasm] + idon-L [periplasm] <-> H+ [cytosol] + idon-L [cytosol]

399. ijo1366_T_ECOLI_1704_DIMPtex
   dimp [extracellular space] <-> dimp [periplasm]

400. ijo1366_T_ECOLI_1950_METDtex
   met-D [extracellular space] <-> met-D [periplasm]

401. ijo1366_T_ECOLI_1587_METDabcpp
   H2O [cytosol] + ATP [cytosol] + met-D [periplasm] -> ADP [cytosol] + Phosphate [cytosol] + H+ [cytosol] + met-D [cytosol]

402. ijo1366_ECOLI_2060_ULA4Ntppi_nottransport
   Undecaprenyl phosphate-4-amino-4-deoxy-L-arabinose [cytosol] -> uLa4n [periplasm]

403. ijo1366_T_ECOLI_2044_TMAOtex
   tmao [extracellular space] <-> tmao [periplasm]

404. ijo1366_T_ECOLI_1977_NH4tpp
   nh4 [periplasm] <-> NH3 [cytosol]

405. ijo1366_T_ECOLI_1511_ASCBtex
   ascb-L [extracellular space] <-> ascb-L [periplasm]

406. ijo1366_T_ECOLI_1512_ASCBptspp
   ascb-L [periplasm] + Phosphoenolpyruvate [cytosol] -> Pyruvate [cytosol] + L-ascorbate-6-phosphate [cytosol]

407. ijo1366_T_ECOLI_1415_2AGPG161tipp
   2agpg161 [periplasm] -> 2-Acyl-sn-glycero-3-phosphoglycerol (n-C16:1) [cytosol]

408. ijo1366_T_ECOLI_2029_SO4tex
   so4 [extracellular space] <-> so4 [periplasm]

409. ijo1366_T_ECOLI_1631_SULabcpp
   H2O [cytosol] + ATP [cytosol] + so4 [periplasm] -> ADP [cytosol] + Phosphate [cytosol] + Sulfate [cytosol] + H+ [cytosol]

410. Sulfate transport in via proton symport (periplasm to cytoplasm)
   so4 [periplasm] + H+ [periplasm] -> Sulfate [cytosol] + H+ [cytosol]

411. ijo1366_T_ECOLI_2056_UDPACGALtex
   udpacgal [extracellular space] <-> udpacgal [periplasm]

412. ijo1366_T_ECOLI_1994_OCDCEAtexi
   ocdcea [extracellular space] -> ocdcea [periplasm]

413. ijo1366_ECOLI_1535_FACOAL181t2pp_nottransport
   ATP [cytosol] + CoA [cytosol] + H+ [periplasm] + ocdcea [periplasm] -> PPi [cytosol] + AMP [cytosol] + H+ [cytosol] + Octadecenoyl-CoA (n-C18:1CoA) [cytosol]

414. ijo1366_T_ECOLI_1794_GDPtex
   gdp [extracellular space] <-> gdp [periplasm]

415. ijo1366_ECOLI_1540_COLIPAabcpp_nottransport
   H2O [cytosol] + ATP [cytosol] + Core oligosaccharide lipid A [cytosol] -> ADP [cytosol] + Phosphate [cytosol] + H+ [cytosol] + colipa [periplasm]

416. ECOLI_1666_COLIPAtex_nottransport
   colipa [periplasm] -> colipa [extracellular space]

417. Core oligosaccharide lipid A transport via ABC system (periplasm to extracellular)
   H2O [cytosol] + ATP [cytosol] + colipa [periplasm] -> ADP [cytosol] + Phosphate [cytosol] + H+ [cytosol] + colipa [extracellular space]

418. ijo1366_T_ECOLI_1933_LYStex
   lys-L [extracellular space] <-> lys-L [periplasm]

419. ijo1366_T_ECOLI_1856_LYSt2pp
   lys-L [periplasm] + H+ [periplasm] -> L-Lysine [cytosol] + H+ [cytosol]

420. ijo1366_T_ECOLI_1855_LYSt3pp
   L-Lysine [cytosol] + H+ [periplasm] -> lys-L [periplasm] + H+ [cytosol]

421. ijo1366_T_ECOLI_1394_CADVtpp
   lys-L [periplasm] + H+ [periplasm] + 15dap [cytosol] -> L-Lysine [cytosol] + H+ [cytosol] + 15dap [periplasm]

422. ijo1366_T_ECOLI_1395_DAPtex
   15dap [extracellular space] <-> 15dap [periplasm]

423. ijo1366_T_ECOLI_1581_LYSabcpp
   H2O [cytosol] + ATP [cytosol] + lys-L [periplasm] -> ADP [cytosol] + Phosphate [cytosol] + L-Lysine [cytosol] + H+ [cytosol]

424. ijo1366_T_ECOLI_1397_23CCMPtex
   23ccmp [extracellular space] <-> 23ccmp [periplasm]

425. ijo1366_T_ECOLI_1708_DMSOtex
   dmso [extracellular space] <-> DMSO [periplasm]

426. ijo1366_T_ECOLI_1513_ASNtex
   asn-L [extracellular space] <-> asn-L [periplasm]

427. ijo1366_T_ECOLI_1514_ASNabcpp
   H2O [cytosol] + ATP [cytosol] + asn-L [periplasm] -> ADP [cytosol] + Phosphate [cytosol] + H+ [cytosol] + L-Asparagine [cytosol]

428. ijo1366_T_ECOLI_1515_ASNt2rpp
   H+ [periplasm] + asn-L [periplasm] <-> H+ [cytosol] + L-Asparagine [cytosol]

429. ijo1366_T_ECOLI_1833_GTPtex
   gtp [extracellular space] <-> gtp [periplasm]

430. ijo1366_T_ECOLI_1710_DOPAtex
   dopa [extracellular space] <-> dopa [periplasm]

431. ijo1366_T_ECOLI_1796_GLCtex
   glc-D [extracellular space] <-> glc-D [periplasm]

432. ijo1366_T_ECOLI_1797_GLCt2pp
   glc-D [periplasm] + H+ [periplasm] -> D-Glucose [cytosol] + H+ [cytosol]

433. ijo1366_T_ECOLI_1799_GLCptspp
   glc-D [periplasm] + Phosphoenolpyruvate [cytosol] -> Pyruvate [cytosol] + D-glucose-6-phosphate [cytosol]

434. ijo1366_T_ECOLI_1565_GLCabcpp
   H2O [cytosol] + ATP [cytosol] + glc-D [periplasm] -> ADP [cytosol] + Phosphate [cytosol] + D-Glucose [cytosol] + H+ [cytosol]

435. ijo1366_T_ECOLI_1396_23CAMPtex
   23camp [extracellular space] <-> 23camp [periplasm]

436. ijo1366_T_ECOLI_1822_GLYC2Ptex
   glyc2p [extracellular space] <-> glyc2p [periplasm]

437. Sn-Glycerol 2-phosphate transport via ABC system (periplasm)
   H2O [cytosol] + ATP [cytosol] + glyc2p [periplasm] -> ADP [cytosol] + Phosphate [cytosol] + H+ [cytosol] + Glycerol 2-phosphate; C02979 [cytosol]

438. ijo1366_T_ECOLI_1434_3GMPtex
   3gmp [extracellular space] <-> 3gmp [periplasm]

439. ijo1366_T_ECOLI_1664_COBALT2tex
   cobalt2 [extracellular space] <-> cobalt2 [periplasm]

440. ijo1366_T_ECOLI_1665_COBALT2tpp
   cobalt2 [periplasm] -> Co2+ [cytosol]

441. ijo1366_T_ECOLI_1539_COBALT2abcpp
   H2O [cytosol] + ATP [cytosol] + Co2+ [cytosol] -> ADP [cytosol] + Phosphate [cytosol] + H+ [cytosol] + cobalt2 [periplasm]

442. ijo1366_T_ECOLI_1663_COBALT2t3pp
   H+ [periplasm] + Co2+ [cytosol] -> H+ [cytosol] + cobalt2 [periplasm]

443. ijo1366_T_ECOLI_1381_12DGR120tipp
   12dgr120 [periplasm] -> 1,2-Diacyl-sn-glycerol (didodecanoyl, n-C12:0) [cytosol]

444. ijo1366_T_ECOLI_1807_GLNtex
   gln-L [extracellular space] <-> gln-L [periplasm]

445. ijo1366_T_ECOLI_1566_GLNabcpp
   H2O [cytosol] + ATP [cytosol] + gln-L [periplasm] -> ADP [cytosol] + Phosphate [cytosol] + L-Glutamine [cytosol] + H+ [cytosol]

446. ijo1366_T_ECOLI_1402_26DAHtex
   26dap-M [extracellular space] <-> 26dap-M [periplasm]

447. ijo1366_T_ECOLI_1403_DAPabcpp
   H2O [cytosol] + ATP [cytosol] + 26dap-M [periplasm] -> ADP [cytosol] + Phosphate [cytosol] + H+ [cytosol] + 26dap-M [cytosol]

448. ijo1366_T_ECOLI_1619_PGP140abcpp
   H2O [cytosol] + ATP [cytosol] + Phosphatidylglycerophosphate (ditetradecanoyl, n-C14:0) [cytosol] -> ADP [cytosol] + Phosphate [cytosol] + H+ [cytosol] + pgp140 [periplasm]

449. ijo1366_ECOLI_2062_ECAtpp_nottransport
   Undecaprenyl-diphospho N-acetylglucosamine-N-acetylmannosaminuronate-N-acetamido-4,6-dideoxy-D-galactose [cytosol] -> unagamuf [periplasm]

450. ijo1366_T_ECOLI_2000_PEAMNtex
   peamn [extracellular space] <-> peamn [periplasm]

451. ijo1366_T_ECOLI_2019_R5Ptex
   r5p [extracellular space] <-> r5p [periplasm]

452. ijo1366_T_ECOLI_1921_Ktex
   k [extracellular space] <-> k [periplasm]

453. ijo1366_T_ECOLI_1849_Kt2pp
   H+ [periplasm] + k [periplasm] -> H+ [cytosol] + K+ [cytosol]

454. ijo1366_T_ECOLI_1576_Kabcpp
   H2O [cytosol] + ATP [cytosol] + k [periplasm] -> ADP [cytosol] + Phosphate [cytosol] + H+ [cytosol] + K+ [cytosol]

455. ijo1366_T_ECOLI_2061_UMPtex
   ump [extracellular space] <-> ump [periplasm]

456. ijo1366_T_ECOLI_1915_IMPtex
   imp [extracellular space] <-> imp [periplasm]

457. ijo1366_T_ECOLI_1962_MOBDtex
   mobd [extracellular space] <-> mobd [periplasm]

458. ijo1366_T_ECOLI_1592_MOBDabcpp
   H2O [cytosol] + ATP [cytosol] + mobd [periplasm] -> ADP [cytosol] + Phosphate [cytosol] + H+ [cytosol] + Molybdate [cytosol]

459. ijo1366_T_ECOLI_1412_2AGPG140tipp
   2agpg140 [periplasm] -> 2-Acyl-sn-glycero-3-phosphoglycerol (n-C14:0) [cytosol]

460. ijo1366_T_ECOLI_1951_METtex
   met-L [extracellular space] <-> met-L [periplasm]

461. ijo1366_T_ECOLI_1588_METabcpp
   H2O [cytosol] + ATP [cytosol] + met-L [periplasm] -> ADP [cytosol] + Phosphate [cytosol] + L-Methionine [cytosol] + H+ [cytosol]

462. ijo1366_T_ECOLI_2063_URAtex
   ura [extracellular space] <-> ura [periplasm]

463. ijo1366_T_ECOLI_1888_URAt2rpp
   H+ [periplasm] + ura [periplasm] <-> H+ [cytosol] + ura [cytosol]

464. ijo1366_T_ECOLI_1887_URAt2pp
   H+ [periplasm] + ura [periplasm] -> H+ [cytosol] + ura [cytosol]

465. ijo1366_T_ECOLI_1917_INSTtex
   inost [extracellular space] <-> inost [periplasm]

466. T_ECOLI_1659_CLtex
   Chloride [extracellular space] <-> C00115 [periplasm]

467. T_ECOLI_1358_CLt3_2pp
   H+ [cytosol] + 2 C00115 [periplasm] -> H+ [periplasm] + 2 C00115 [cytosol]

468. ijo1366_T_ECOLI_1432_3AMPtex
   3amp [extracellular space] <-> 3amp [periplasm]

469. ijo1366_T_ECOLI_1902_H2O2tex
   h2o2 [extracellular space] <-> h2o2 [periplasm]

470. ijo1366_T_ECOLI_1388_12PPDRtex
   12ppd-R [extracellular space] <-> 12ppd-R [periplasm]

471. ijo1366_T_ECOLI_1389_12PPDRtpp
   12ppd-R [periplasm] <-> 12ppd-R [cytosol]

472. ijo1366_T_ECOLI_1613_PG141abcpp
   H2O [cytosol] + ATP [cytosol] + Phosphatidylglycerol (ditetradec-7-enoyl, n-C14:1) [cytosol] -> ADP [cytosol] + Phosphate [cytosol] + H+ [cytosol] + pg141 [periplasm]

473. ijo1366_T_ECOLI_1770_G3PGtex
   g3pg [extracellular space] <-> g3pg [periplasm]

474. ijo1366_T_ECOLI_1561_G3PGabcpp
   H2O [cytosol] + ATP [cytosol] + g3pg [periplasm] -> ADP [cytosol] + Phosphate [cytosol] + H+ [cytosol] + Glycerophosphoglycerol [cytosol]

475. T_ECOLI_1049_DM_HMFURN
   4-hydroxy-5-methyl-3(2H)-furanone [cytosol] -> 4-hydroxy-5-methyl-3(2H)-furanone [extracellular space]

476. ijo1366_T_ECOLI_1602_PA180abcpp
   H2O [cytosol] + ATP [cytosol] + 1,2-dioctadecanoyl-sn-glycerol 3-phosphate [cytosol] -> ADP [cytosol] + Phosphate [cytosol] + H+ [cytosol] + pa180 [periplasm]

477. ijo1366_T_ECOLI_1974_NACtex
   nac [extracellular space] <-> nac [periplasm]

478. ijo1366_T_ECOLI_1975_NACtpp
   nac [periplasm] -> Niacin [cytosol]

479. ijo1366_T_ECOLI_2030_SPMDtex
   spmd [extracellular space] <-> spmd [periplasm]

480. ijo1366_T_ECOLI_1632_SPMDabcpp
   H2O [cytosol] + ATP [cytosol] + spmd [periplasm] -> ADP [cytosol] + Phosphate [cytosol] + H+ [cytosol] + Spermidine [cytosol]

481. Spermidine transport out via proton antiport (periplasm)
   H+ [periplasm] + Spermidine [cytosol] -> H+ [cytosol] + spmd [periplasm]

482. ijo1366_T_ECOLI_2051_TYMtex
   tym [extracellular space] <-> tym [periplasm]

483. ijo1366_T_ECOLI_1667_CPGNUtpp
   H+ [periplasm] + cpgn-un [cytosol] -> H+ [cytosol] + cpgn-un [periplasm]

484. ijo1366_T_ECOLI_1668_CPGNUtex
   H+ [periplasm] + cpgn-un [periplasm] -> H+ [cytosol] + cpgn-un [extracellular space]

485. ijo1366_T_ECOLI_1696_DCYTtex
   dcyt [extracellular space] <-> dcyt [periplasm]

486. ijo1366_T_ECOLI_1697_DCYTt2pp
   H+ [periplasm] + dcyt [periplasm] -> H+ [cytosol] + Deoxycytidine [cytosol]

487. ijo1366_T_ECOLI_1383_12DGR141tipp
   12dgr141 [periplasm] -> 1,2-Diacyl-sn-glycerol (ditetradec-7-enoyl, n-C14:1) [cytosol]

488. ijo1366_T_ECOLI_2011_PPPNtex
   pppn [extracellular space] <-> Phenylpropanoate [periplasm]

489. ijo1366_T_ECOLI_1870_PPPNt2rpp
   H+ [periplasm] + Phenylpropanoate [periplasm] <-> H+ [cytosol] + Phenylpropanoate [cytosol]

490. ijo1366_T_ECOLI_1791_GAMAN6Ptex
   gam6p [extracellular space] <-> gam6p [periplasm]

491. ijo1366_T_ECOLI_1792_GAM6Pt6_2pp
   2 Phosphate [cytosol] + gam6p [periplasm] -> 2 Phosphate [periplasm] + gam6p [cytosol]

492. ijo1366_T_ECOLI_1646_CA2t3pp
   Ca2+ [cytosol] + H+ [periplasm] -> ca2 [periplasm] + H+ [cytosol]

493. ijo1366_T_ECOLI_1738_FE3DHBZStonex
   H+ [periplasm] + fe3dhbzs [extracellular space] -> H+ [cytosol] + fe3dhbzs [periplasm]

494. ijo1366_T_ECOLI_1554_FE3DHBZSabcpp
   H2O [cytosol] + ATP [cytosol] + fe3dhbzs [periplasm] -> ADP [cytosol] + Phosphate [cytosol] + H+ [cytosol] + fe3dhbzs [cytosol]

495. ijo1366_T_ECOLI_1956_MINOHPtexi
   minohp [extracellular space] -> minohp [periplasm]

496. ijo1366_T_ECOLI_2049_TTDCEAtexi
   ttdcea [extracellular space] -> ttdcea [periplasm]

497. ijo1366_ECOLI_1538_FACOAL141t2pp_nottransport
   ATP [cytosol] + CoA [cytosol] + H+ [periplasm] + ttdcea [periplasm] -> PPi [cytosol] + AMP [cytosol] + H+ [cytosol] + Tetradecenoyl-CoA (n-C14:1CoA) [cytosol]

498. ijo1366_T_ECOLI_2024_SERtex
   ser-L [extracellular space] <-> ser-L [periplasm]

499. ijo1366_T_ECOLI_1795_GLCtexi
   glc-D [extracellular space] -> glc-D [periplasm]

500. ijo1366_T_ECOLI_2048_TTDCAtexi
   ttdca [extracellular space] -> ttdca [periplasm]

501. ijo1366_ECOLI_1537_FACOAL140t2pp_nottransport
   ATP [cytosol] + CoA [cytosol] + H+ [periplasm] + ttdca [periplasm] -> PPi [cytosol] + AMP [cytosol] + H+ [cytosol] + tdcoa [cytosol]

502. ijo1366_T_ECOLI_1695_DCMPtex
   dcmp [extracellular space] <-> dcmp [periplasm]

503. ijo1366_T_ECOLI_1624_PGP181abcpp
   H2O [cytosol] + ATP [cytosol] + Phosphatidylglycerophosphate (dioctadec-11-enoyl, n-C18:1) [cytosol] -> ADP [cytosol] + Phosphate [cytosol] + H+ [cytosol] + pgp181 [periplasm]

504. ijo1366_T_ECOLI_1949_MELIBtex
   melib [extracellular space] <-> melib [periplasm]

505. ijo1366_T_ECOLI_1859_MELIBt2pp
   H+ [periplasm] + melib [periplasm] -> H+ [cytosol] + melib [cytosol]

506. ijo1366_T_ECOLI_1858_MELIBt3ipp
   H+ [periplasm] + melib [cytosol] -> H+ [cytosol] + melib [periplasm]

507. ijo1366_T_ECOLI_1607_PE160abcpp
   H2O [cytosol] + ATP [cytosol] + Phosphatidylethanolamine (dihexadecanoyl, n-C16:0) [cytosol] -> ADP [cytosol] + Phosphate [cytosol] + H+ [cytosol] + pe160 [periplasm]

508. ijo1366_T_ECOLI_1905_HDCAtexi
   hdca [extracellular space] -> hdca [periplasm]

509. ijo1366_ECOLI_1531_FACOAL160t2pp_nottransport
   ATP [cytosol] + CoA [cytosol] + H+ [periplasm] + hdca [periplasm] -> PPi [cytosol] + AMP [cytosol] + H+ [cytosol] + Palmitoyl-CoA [cytosol]

510. ijo1366_T_ECOLI_1920_ISETACtex
   isetac [extracellular space] <-> isetac [periplasm]

511. ijo1366_T_ECOLI_1575_ISETACabcpp
   H2O [cytosol] + ATP [cytosol] + isetac [periplasm] -> ADP [cytosol] + Phosphate [cytosol] + H+ [cytosol] + isetac [cytosol]

512. ijo1366_T_ECOLI_1942_MALTTTRtexi
   maltttr [extracellular space] -> maltttr [periplasm]

513. ijo1366_T_ECOLI_1586_MALTTTRabcpp
   H2O [cytosol] + ATP [cytosol] + maltttr [periplasm] -> ADP [cytosol] + Phosphate [cytosol] + H+ [cytosol] + maltttr [cytosol]

514. T_ECOLI_1746_FEOXAMUtpp
   H+ [periplasm] + feoxam-un [cytosol] -> H+ [cytosol] + feoxam-un [periplasm]

515. T_ECOLI_1747_FEOXAMUtex
   H+ [periplasm] + feoxam-un [periplasm] -> H+ [cytosol] + feoxam-un [extracellular space]

516. Ferroxamine (minus Fe3) secretion (to extracellular)
   H+ [periplasm] + feoxam-un [periplasm] -> H+ [cytosol] + feoxam-un [extracellular space]

517. ijo1366_T_ECOLI_1995_OCTAtex
   octanoate [extracellular space] <-> octa [periplasm]

518. ijo1366_ECOLI_1536_FACOAL80t2pp_nottransport
   ATP [cytosol] + CoA [cytosol] + H+ [periplasm] + octa [periplasm] -> PPi [cytosol] + AMP [cytosol] + H+ [cytosol] + occoa [cytosol]

519. ijo1366_T_ECOLI_1494_AMPtex
   amp [extracellular space] <-> amp [periplasm]

520. ijo1366_T_ECOLI_1717_DURItex
   duri [extracellular space] <-> duri [periplasm]

521. ijo1366_T_ECOLI_1718_DURIt2pp
   H+ [periplasm] + duri [periplasm] -> H+ [cytosol] + Deoxyuridine [cytosol]

522. ijo1366_T_ECOLI_2020_RIBtex
   rib-D [extracellular space] <-> rib-D [periplasm]

523. ijo1366_T_ECOLI_1630_RIBabcpp
   H2O [cytosol] + ATP [cytosol] + rib-D [periplasm] -> ADP [cytosol] + Phosphate [cytosol] + H+ [cytosol] + rib-D [cytosol]

524. ijo1366_T_ECOLI_1370_THD2pp
   NADH [cytosol] + NADP [cytosol] + 2 H+ [periplasm] -> NAD [cytosol] + NADPH [cytosol] + 2 H+ [cytosol]

525. ijo1366_T_ECOLI_1480_BALAtex
   ala-B [extracellular space] <-> ala-B [periplasm]

526. ijo1366_T_ECOLI_1481_BALAt2pp
   H+ [periplasm] + ala-B [periplasm] -> H+ [cytosol] + ala-B [cytosol]

527. ijo1366_T_ECOLI_2058_UDPGALtex
   udpgal [extracellular space] <-> udpgal [periplasm]

528. ijo1366_T_ECOLI_1444_5DGLCNtex
   5dglcn [extracellular space] <-> 5dglcn [periplasm]

529. ijo1366_T_ECOLI_1445_5DGLCNt2rpp
   H+ [periplasm] + 5dglcn [periplasm] <-> H+ [cytosol] + 5dglcn [cytosol]

530. ijo1366_T_ECOLI_1952_METSOX2tex
   metsox-R-L [extracellular space] <-> metsox-R-L [periplasm]

Subsystem: Transport